# Cardiolipin Biosynthesis CL(20:3(11Z,14Z,17Z)/18:4(6Z,9Z,12Z,15Z)/18:2(9Z,12Z)/22:5(7Z,10Z,13Z,16Z,19Z)) (SMP0244155)

Organism: Homo sapiens
Category: Metabolite Pathway / Metabolic

## Reactions among these elements
1. Dihydroxyacetone phosphate + NADH => Glycerol 3-phosphate + NAD; catalyst: Glycerol-3-phosphate dehydrogenase [NAD(+)], cytoplasmic (GPD1)

## Proteins
Glycerol-3-phosphate dehydrogenase [NAD(+)], cytoplasmic (GPD1, P21695); 1-Acyl-sn-glycerol-3-phosphate acyltransferase epsilon (AGPAT5, Q9NUQ2); Phosphatidate cytidylyltransferase 2 (CDS2, O95674); CDP-diacylglycerol--glycerol-3-phosphate 3-phosphatidyltransferase, mitochondrial (PGS1, Q32NB8); Phosphatidylglycerophosphatase and protein-tyrosine phosphatase 1 (PTPMT1, Q8WUK0); Cardiolipin synthase (CRLS1, Q9UJA2); Glycerol-3-phosphate acyltransferase

## Genes in the diagram
GPAM

## Metabolites
CDP-DG(18:2(9Z,12Z)/22:5(7Z,10Z,13Z,16Z,19Z)); Coenzyme A; Cytidine monophosphate; Cytidine triphosphate; Dihydroxyacetone phosphate; Eicosatrienoyl-CoA; Glycerol 3-phosphate; Hydrogen Ion; NAD; NADH; PG(16:0/16:0); Phosphate; Pyrophosphate; Stearidonoyl-CoA; Water

## Description
Cardiolipin (CL) is an important component of the inner mitochondrial membrane where it constitutes about 20% of the total lipid composition. It is essential for the optimal function of numerous enzymes that are involved in mitochondrial energy metabolism (Wikipedia). Cardiolipin biosynthesis occurs mainly in the mitochondria, but there also exists an alternative synthesis route for CDP-diacylglycerol that takes place in the endoplasmic reticulum. This second route may supplement this pathway. All membrane-localized enzymes are coloured dark green in the image. First, dihydroxyacetone phosphate (or glycerone phosphate) from glycolysis is used by the cytosolic enzyme glycerol-3-phosphate dehydrogenase [NAD(+)] to synthesize sn-glycerol 3-phosphate. Second, the mitochondrial outer membrane enzyme glycerol-3-phosphate acyltransferase esterifies an acyl-group to the sn-1 position of sn-glycerol 3-phosphate to form 1-acyl-sn-glycerol 3-phosphate (lysophosphatidic acid or LPA). Third, the enzyme 1-acyl-sn-glycerol-3-phosphate acyltransferase converts LPA into phosphatidic acid (PA or 1,2-diacyl-sn-glycerol 3-phosphate) by esterifying an acyl-group to the sn-2 position of the glycerol backbone. PA is then transferred to the inner mitochondrial membrane to continue cardiolipin synthesis. Fourth, magnesium-dependent phosphatidate cytidylyltransferase catalyzes the conversion of PA into CDP-diacylglycerol. Fifth, CDP-diacylglycerol--glycerol-3-phosphate 3-phosphatidyltransferase synthesizes phosphatidylglycerophosphate (PGP). Sixth, phosphatidylglycerophosphatase and protein-tyrosine phosphatase dephosphorylates PGP to form phosphatidylglycerol (PG). Last, cardiolipin synthase catalyzes the synthesis of cardiolipin by transferring a phosphatidyl group from a second CDP-diacylglycerol to PG. It requires a divalent metal cation cofactor.

## References
PMID 16678169, PMID 21173190, PMID 22409430, PMID 18238778, PMID 24549054, PMID 7772607, PMID 14702039, PMID 17974005